Lahtvee2016 - Automatically generated model for S. cerevisiae - etoh40_3 (BioModels MODEL1511100005): Salvage pathways
Organism: Saccharomyces cerevisiae
57 reactions.

1. Adenylate kinase cytosolic, EC 2.7.4.3
   AMP + ATP ⇌ 2 ADP  (cytosol)

2. Adenylate kinase cytosolic, EC 2.7.4.3
   AMP + GTP ⇌ ADP + GDP  (cytosol)

3. AMP deaminase, EC 3.5.4.6
   AMP + H2O → D-ribose 5-phosphate + adenine  (cytosol)

4. Adenosine deaminase, EC 3.5.4.4
   adenine + H2O → hypoxanthine + NH3  (cytosol)

5. Hypoxanthine-guanine phosphoribosyltransferase, EC 2.4.2.8
   5-phospho-alpha-D-ribose 1-diphosphate + hypoxanthine → IMP + diphosphate  (cytosol)

6. Purine nucleoside phosphorylase, EC 2.4.2.1
   deoxyinosine + phosphate ⇌ 2-deoxyribose 1-phosphate + hypoxanthine  (cytosol)

7. Purine nucleoside phosphorylase, EC 2.4.2.1
   deoxyadenosine + phosphate ⇌ 2-deoxyribose 1-phosphate + adenine  (cytosol)

8. Purine nucleoside phosphorylase, EC 2.4.2.1
   deoxyguanosine + phosphate ⇌ 2-deoxyribose 1-phosphate + guanine  (cytosol)

9. Hypoxanthine-guanine phosphoribosyltransferase, EC 2.4.2.8
   5-phospho-alpha-D-ribose 1-diphosphate + guanine → GMP + diphosphate  (cytosol)

10. 5'-nucleotidase, EC 3.1.3.5
   GMP + H2O → guanosine + phosphate  (cytosol)

11. Purine nucleoside phosphorylase, EC 2.4.2.1
   alpha-D-ribose 1-phosphate + guanine ⇌ guanosine + phosphate  (cytosol)

12. Guanosine kinase, EC 2.7.1.73
   guanosine + ATP → GMP + ADP  (cytosol)

13. Uridine nucleosidase, EC 3.2.2.3
   guanosine + H2O → D-ribose + guanine  (cytosol)

14. Adenine phosphoribosyltransferase 1, EC 2.4.2.7
   5-phospho-alpha-D-ribose 1-diphosphate + adenine → AMP + diphosphate  (cytosol)

15. Purine nucleoside phosphorylase, EC 2.4.2.1
   alpha-D-ribose 1-phosphate + adenine ⇌ adenosine + phosphate  (cytosol)

16. Adenosine deaminase, EC 3.5.4.4
   adenosine + H2O → inosine + NH3  (cytosol)

17. Purine nucleoside phosphorylase, EC 2.4.2.1
   alpha-D-ribose 1-phosphate + hypoxanthine ⇌ inosine + phosphate  (cytosol)

18. Inosine kinase, EC 2.7.1.73
   inosine + ATP → IMP + ADP  (cytosol)

19. Uridine nucleosidase, EC 3.2.2.3
   adenosine + H2O → D-ribose + adenine  (cytosol)

20. Adenosine kinase, EC 2.7.1.20
   adenosine + ATP → AMP + ADP  (cytosol)

21. CMP glycosylase, EC 3.2.2.10
   CMP + H2O → cytosine + D-ribose 5-phosphate  (cytosol)

22. Ribonucleoside-diphosphate reductase large chain 1, EC 1.17.4.1
   ADP + reduced thioredoxin → dADP + H2O + oxidized thioredoxin  (cytosol)

23. Adenylate kinase, dAMP kinase, EC 2.7.4.11
   dAMP + ATP ⇌ ADP + dADP  (cytosol)

24. Nucleoside diphosphate kinase, EC 2.7.4.6
   dADP + ATP ⇌ ADP + dATP  (cytosol)

25. Ribonucleoside-diphosphate reductase large chain 1, EC 1.17.4.1
   GDP + reduced thioredoxin → dGDP + H2O + oxidized thioredoxin  (cytosol)

26. Nucleoside diphosphate kinase, EC 2.7.4.6
   dGDP + ATP ⇌ ADP + dGTP  (cytosol)

27. Nucleoside triphosphatase, EC 3.6.1.-
   dGTP + 3 H2O → deoxyguanosine + 3 phosphate  (cytosol)

28. Ribonucleoside-diphosphate reductase large chain 1, EC 1.17.4.1
   CDP + reduced thioredoxin → dCDP + H2O + oxidized thioredoxin  (cytosol)

29. Nucleoside diphosphate kinase, EC 2.7.4.6
   ATP + dCDP ⇌ ADP + dCTP  (cytosol)

30. Ribonucleoside-diphosphate reductase large chain 1, EC 1.17.4.1
   UDP + reduced thioredoxin → dUDP + H2O + oxidized thioredoxin  (cytosol)

31. Uridylate kinase, EC 2.7.4.-
   ATP + dUMP ⇌ ADP + dUDP  (cytosol)

32. Nucleoside diphosphate kinase, EC 2.7.4.6
   ATP + dUDP ⇌ ADP + dUTP  (cytosol)

33. Ribonucleoside-diphosphate reductase large chain 2, EC 1.17.4.1
   ADP + reduced thioredoxin → dADP + H2O + oxidized thioredoxin  (cytosol)

34. 5'-nucleotidase, EC 3.1.3.5
   dUMP + H2O → deoxyuridine + phosphate  (cytosol)

35. 5'-nucleotidase, EC 3.1.3.5
   dTMP + H2O → thymidine + phosphate  (cytosol)

36. 5'-nucleotidase, EC 3.1.3.5
   dAMP + H2O → deoxyadenosine + phosphate  (cytosol)

37. Adenosine deaminase, EC 3.5.4.4
   deoxyadenosine + H2O → deoxyinosine + NH3  (cytosol)

38. 5'-nucleotidase, EC 3.1.3.5
   dGMP + H2O → deoxyguanosine + phosphate  (cytosol)

39. 5'-nucleotidase, EC 3.1.3.5
   dCMP + H2O → deoxycytidine + phosphate  (cytosol)

40. 5'-nucleotidase, EC 3.1.3.5
   AMP + H2O → adenosine + phosphate  (cytosol)

41. Uridine phosphorylase, EC 2.4.2.3
   uridine + phosphate ⇌ uracil + alpha-D-ribose 1-phosphate  (cytosol)

42. Purine nucleoside phosphorylase, EC 2.4.2.1
   alpha-D-ribose 1-phosphate + xanthine ⇌ xanthosine + phosphate  (cytosol)

43. Nucleoside triphosphatase, EC 3.6.1.-
   GTP + 3 H2O → guanosine + 3 phosphate  (cytosol)

44. Ribonucleoside-triphosphate reductase, EC 1.17.4.2
   ATP + reduced thioredoxin → dATP + H2O + oxidized thioredoxin  (cytosol)

45. Ribonucleoside-triphosphate reductase, EC 1.17.4.2
   GTP + reduced thioredoxin → dGTP + H2O + oxidized thioredoxin  (cytosol)

46. Xanthine phosphoribosyltransferase 1, EC 2.4.2.-
   5-phospho-alpha-D-ribose 1-diphosphate + xanthine → xanthosine 5'-phosphate + diphosphate  (cytosol)

47. 5'-nucleotidase, EC 3.1.3.5
   xanthosine 5'-phosphate + H2O → xanthosine + phosphate  (cytosol)

48. Nucleoside diphosphate kinase, EC 2.7.4.6
   ATP + UDP ⇌ ADP + UTP  (cytosol)

49. Ribonucleoside-triphosphate reductase, EC 1.17.4.2
   UTP + reduced thioredoxin → dUTP + H2O + oxidized thioredoxin  (cytosol)

50. Nucleoside diphosphate kinase, EC 2.7.4.6
   ATP + CDP ⇌ ADP + CTP  (cytosol)

51. Ribonucleoside-triphosphate reductase, EC 1.17.4.2
   CTP + reduced thioredoxin → dCTP + H2O + oxidized thioredoxin  (cytosol)

52. Nucleoside diphosphate kinase, EC 2.7.4.6
   dTDP + ATP ⇌ ADP + dTTP  (cytosol)

53. Nucleoside diphosphate kinase, EC 2.7.4.6
   GDP + ATP ⇌ ADP + GTP  (cytosol)

54. Adenylate kinase 2, EC 2.7.4.3
   AMP + ATP ⇌ 2 ADP  (mitochondria)

55. Adenylate kinase 2, EC 2.7.4.3
   AMP + GTP ⇌ ADP + GDP  (mitochondria)

56. Adenylate kinase cytosolic, EC 2.7.4.3
   AMP + ITP ⇌ IDP + ADP  (cytosol)

57. Nucleoside diphosphate kinase, EC 2.7.4.6
   IDP + ATP ⇌ ITP + ADP  (cytosol)